scoGEM: Exchange and demand reactions
Organism: Streptomyces coelicolor A3(2)
234 reactions.

Boundary reactions, cytoplasm, leaves the system: 2-(Hydroxymethyl)phenol; 2-methylisoborneol; 3,3'-biflaviolin; 3,8'-biflaviolin; Actinorhodin; undecylprodigiosin; Acetone; E-3-carboxy-2-pentenedioate 6-methyl ester; adenosylhopane; Albaflavenone; Dialuric acid; L-ectoine; Geosmin; germicidin A; germicidin B; germicidin C; germicidin D; (-)-Germacrene D; methylenomycin A; methylenomycin B; mycothiol (reduced); Streptorubin B.

Boundary reactions, extracellular, leaves the system: 1,4-alpha-D-glucan; 1,5-Diaminopentane; 1-alpha-D-Galactosyl-myo-inositol; 2',3'-Cyclic AMP; 2',3'-Cyclic CMP; 2',3'-Cyclic GMP; 2',3'-Cyclic UMP; L,L-diaminopimelate; meso-2,6-Diaminoheptanedioate; 2-Dehydro-3-deoxy-D-gluconate; 3'-AMP; 3'-cmp; 3'-GMP; 3'-UMP; 4-Aminobutanoate; hydroxymethylpyrimidine; 5-Dehydro-D-gluconate; 5-Methylthio-D-ribose; calcium-dependent antibiotics 2b; L-alanine-D-glutamate; D-Arabinitol; Acetate; Acetaldehyde; N-Acetyl-D-glucosamine; O-Acetyl-L-serine; Adenine; Adenosine; Agmatine; 2-Oxoglutarate; beta-Alanine; D-Alanine; L-Alanine; D-Alanyl-D-alanine; Allantoin; AMP; anthranilate; L-Arabinose; L-Arginine; L-Asparagine; arsenite; L-Aspartate; (R)-3-Hydroxybutanoate; Biotin; Cobinamide; Cob(I)alamin; Cadmium; Cellobiose; Cellulose (chain length 500 glc_D assumed); Choline; N,N'-diacetylchitobiose; Citrate; citrulline; CMP; Coelichelin (unloaded); Cytosine; Cu+; L-Cysteine; Cytidine; Deoxyadenosine; dAMP; dCMP; Deoxycytidine; Ferrioxamine B (unloaded); Ferrioxamine E (unloaded); dGMP; Deoxyguanosine; Dihydroxyacetone; dIMP; Deoxyinosine; Deoxyribose; dTMP; dUMP; Deoxyuridine; Epimelibiose; Ethanolamine; Ethanol; Formaldehyde; Ferrioxamine B; Ferrioxamine E; Ferricoelichelin; Formate; D-Fructose; Fumarate; sn-Glycero-3-phosphocholine; sn-Glycero-3-phosphoethanolamine; Glycerophosphoglycerol; sn-Glycero-3-phospho-1-inositol; Glycerophosphoserine; gamma-actinorhodin; D-Galactose; D-Galactonate; D-glucosamine; Galactosylglycerol; D-Gluconate; D-Glucarate; L-Glutamine; L-Glutamate; Glycine; D-Glyceraldehyde; Glycine betaine; Glycerol 3-phosphate; (R)-Glycerate; Glycerol; Glycolate; GMP; Guanosine; Guanine; Hydrogen peroxide; Hydrogen sulfide; L-Histidine; L-Homoserine; hypoxanthine; L-Idonate; L-Isoleucine; IMP; Indole; myo-Inositol; Inosine; D-Lactate; L-Lactate; Lactose; L-Leucine; Lipoate; L-Lysine; D-Lyxose; L-Lyxose; L-Malate; Maltose; Maltoheptaose; Maltohexaose; Maltopentaose; Maltotriose; Maltotetraose; D-Mannose; Melibiose; Melibiitol; Methanol; L-Methionine; D-Mannitol; Nitrous oxide; Nicotinate; NMN; Nitrite; Nitrate; Nitric oxide; Ornithine; Orotate; phenylacetate; Phenylacetaldehyde; L-Phenylalanine.

Boundary reactions, extracellular, leaves the system: (R)-Pantothenate; Propionate (n-C3:0); L-Proline; Putrescine; Pyridoxamine; Pyridoxal; Pyridoxine; Pyruvate; Raffinose; D-Ribose; L-Rhamnose; Salicin; D-Sorbitol; D-serine; L-Serine; Shikimate; Spermidine; Succinate; sucrose; D-tartrate; Taurine; Thiamin; L-Threonine; Thymine; Thymidine; Trehalose; L-Tryptophan; L-Tyrosine; UMP; Uracil; Urea; Uridine; L-Valine; Vanillate; Xanthine; Xanthosine 5'-phosphate; Xanthosine; D-Xylose; Xylan (Oat spelt); Xylitol.

Boundary reactions, extracellular, both ways: Calcium; Chloride; CO2; Co2+; Cu2+; Fe2+; Fe3+; D-Glucose; H2O; H+; potassium; magnesium; Mn2+; Molybdate; Sodium; Ammonium; nickel; O2; Phosphate; Sulfate; Tungstate; Zinc.